filtered-Reactions.tbl (DriesClose/Validation-PaRMMoSaHN): UDP-N-acetylmuramoyl-pentapeptide biosynthesis II (lysine-containing)
Organism: an organism or community that the file does not name
7 reactions and 6 genes.

1. Phosphoenolpyruvate:UDP-N-acetyl-D-glucosamine 1-carboxyvinyl-transferase, EC 2.5.1.7
   Phosphoenolpyruvate + UDP-N-acetylglucosamine => Phosphate + UDP-N-acetylglucosamine enolpyruvate  (cytosol)
   Genes: EGBHEG_11655 or EGBHEG_24780

2. UDP-N-acetylmuramate:NADP+ oxidoreductase, EC 1.3.1.98, 1.1.1.158
   H+ + NADH + UDP-N-acetylglucosamine enolpyruvate => NAD + UDP-MurNAc  (cytosol)
   Genes: EGBHEG_06815

3. UDP-N-acetylmuramate:L-alanine ligase (ADP-forming), EC 6.3.2.8
   ATP + L-Alanine + UDP-MurNAc => Phosphate + H+ + ADP + UDP-N-acetylmuramoyl-L-alanine  (cytosol)
   Genes: EGBHEG_22760

4. UDP-N-acetylmuramoyl-L-alanine:D-glutamate ligase(ADP-forming), EC 6.3.2.9
   ATP + D-Glutamate + UDP-N-acetylmuramoyl-L-alanine => Phosphate + H+ + ADP + UDP-N-acetylmuramoyl-L-alanyl-D-glutamate  (cytosol)
   Genes: EGBHEG_22550

5. UDP-N-acetylmuramate:NADP+ oxidoreductase, EC 1.3.1.98, 1.1.1.158
   H+ + NADPH + UDP-N-acetylglucosamine enolpyruvate => NADP + UDP-MurNAc  (cytosol)
   Genes: EGBHEG_06815

6. UDP-N-acetylmuramoyl-L-alanyl-D-glutamyl-L-lysine:alanyl-D-alanine ligase (ADP-forming), EC 6.3.2.10
   ATP + Ala-Ala + UDP-N-acetylmuramoyl-L-alanyl-D-glutamyl-L-lysine => Phosphate + H+ + ADP + UDP-N-acetylmuramoyl-L-alanyl-D-glutamyl-L-lysyl-D-alanyl-D-alanine  (cytosol)
   Genes: EGBHEG_21815

7. UDP-N-acetylmuramoyl-L-alanyl-D-glutamyl-meso-2,6-diaminoheptanedioate:D-alanyl-D-alanine ligase(ADP-forming), EC 6.3.2.10
   ATP + UDP-N-acetylmuramoyl-L-alanyl-D-gamma-glutamyl-meso-2-6-diaminopimelate + Ala-Ala => Phosphate + H+ + ADP + UDP-N-acetylmuramoyl-L-alanyl-D-glutamyl-6-carboxy-L-lysyl-D-alanyl- D-alanine  (cytosol)
   Genes: EGBHEG_21815